R_reduced_model_CF_WT_P4_Bio143 (LewisLabUCSD/iCHO3K): THIAMINE METABOLISM
Organism: an organism or community that the file does not name
6 reactions and 2 genes.

1. thiamin pyrophosphatase, mitochondrial, EC 3.6.1, 3.6.1.-, 3.6.1.15
   h2o + thiamine diphosphate -> H+ + phosphate + thiamin monophosphate  (mitochondrion)

2. thiamin pyrophosphatase, EC 3.6.1, 3.6.1.-, 3.6.1.15
   h2o + thiamine diphosphate -> H+ + phosphate + thiamin monophosphate  (cytosol)

3. thiamin phosphatase, EC 3.1.3.2
   h2o + thiamin monophosphate -> phosphate + thiamin  (cytosol)

4. Thiamin pyrophosphokinase (EC 2.7.6.2)
   atp c10h12n5o13p3 + thiamin -> amp c10h12n5o7p + H+ + thiamine diphosphate  (cytosol)
   Genes: Tpk1

5. thiamine-diphosphate kinase, EC 2.7.4.15, 2.7.6.2
   atp c10h12n5o13p3 + thiamine diphosphate -> adp c10h12n5o10p2 + thiamin triphosphate c12h16n4o10p3s  (cytosol)

6. thiamine-triphosphatase, EC 3.6.1.28
   h2o + thiamin triphosphate c12h16n4o10p3s -> H+ + phosphate + thiamine diphosphate  (cytosol)
   Genes: Thtpa